# Arginine biosynthesis - Haemophilus influenzae Rd KW20 (serotype d)
KEGG pathway hin00220
Organism: Haemophilus influenzae Rd KW20 (serotype d) (Prokaryotes > Bacteria > other Gammaproteobacteria > Haemophilus)
Projected from a reference pathway through KEGG orthologs, so not all of it need apply to this organism.
Class: Metabolism > Amino acid metabolism

[Arginine biosynthesis, ornithine => arginine (module M00844, complete in this genome)]
Step 1: Carbamoyl phosphate + L-Ornithine => L-Citrulline. Carbamoyl phosphate + L-Ornithine <=> Orthophosphate + L-Citrulline (R01398, EC 2.1.3.3). Catalysed by ornithine carbamoyltransferase: HI_0596.
Step 2: L-Citrulline + L-Aspartate => N-(L-Arginino)succinate. ATP + L-Citrulline + L-Aspartate <=> AMP + Diphosphate + N-(L-Arginino)succinate (R01954, EC 6.3.4.5). Catalysed by argininosuccinate synthase: HI_1727.
Step 3: N-(L-Arginino)succinate => L-Arginine + Fumarate. N-(L-Arginino)succinate <=> Fumarate + L-Arginine (R01086, EC 4.3.2.1). Catalysed by argininosuccinate lyase: HI_0811.

[Further reactions]
* Ammonia => L-Glutamine. ATP + L-Glutamate + Ammonia <=> ADP + Orthophosphate + L-Glutamine (R00253, EC 6.3.1.2). Catalysed by glutamine synthetase: HI_0865.
* Ammonia <=> Carbamoyl phosphate. ATP + Ammonia + HCO3- <=> ADP + Carbamoyl phosphate + H2O (R00150, EC 2.7.2.2). Catalysed by carbamate kinase: HI_0595.
* L-Glutamate <=> Ammonia. L-Glutamate + NADP+ + H2O <=> 2-Oxoglutarate + Ammonia + NADPH + H+ (R00248, EC 1.4.1.4). Catalysed by glutamate dehydrogenase (NADP+): HI_0189.
* Urea => Ammonia + HCO3-. Urea + 2 H2O <=> HCO3- + 2 Ammonia (R13420, EC 3.5.1.5). Catalysed by urease subunit alpha: HI_0539; urease subunit beta: HI_0540; urease subunit gamma: HI_0541.
* 2-Oxoglutarate => L-Glutamate. L-Alanine + 2-Oxoglutarate <=> Pyruvate + L-Glutamate (R00258, EC 2.6.1.2). Catalysed by alanine-synthesizing transaminase: HI_0286.
* 2-Oxoglutarate => L-Glutamate. L-Aspartate + 2-Oxoglutarate <=> Oxaloacetate + L-Glutamate (R00355, EC 2.6.1.1). Catalysed by aspartate aminotransferase: HI_1617.

[Modules complete in this genome]
* Arginine biosynthesis, ornithine => arginine (M00844)
